One subsystem of Salinibacter ruber DSM 13855 (ModelSEED/ProjectNotebooks), a genome-scale metabolic model of Salinibacter ruber DSM 13855: 9 reactions and 7 genes.
The model file names no subsystems; reactions are grouped by the subsystem or pathway that their identifiers have in BiGG, VMH, KEGG or MetaCyc, so a group may be only a fragment of its pathway.

reaction | equation | compartment | EC | gene rule | PMID
GTP 7,8-8,9-dihydrolase (pyrophosphate-forming) | 3 H2O + GTP -> Formate + H+ + 2,5-Diamino-6-(5'-phosphoribosylamino)-4-pyrimidineone + PPi | cytosol | 3.5.4.25 | peg_12 or peg_1426 | -
2,5-Diamino-6-hydroxy-4-(5-phosphoribosylamino)-pyrimidine | H2O + H+ + 2,5-Diamino-6-(5'-phosphoribosylamino)-4-pyrimidineone -> 5-Amino-6--5-phosphoribosylaminouracil + NH3 | cytosol | 3.5.4.26 | peg_2180 | -
5-amino-6-(5-phosphoribitylamino)uracil:NADP+ 1'-oxidoreductase | 5-Amino-6--5-phosphoribitylaminouracil + NADP <-> NADPH + 5-Amino-6--5-phosphoribosylaminouracil + H+ | cytosol | 1.1.1.193 | peg_2180 | -
pyrimidine phosphatase | H2O + 5-Amino-6--5-phosphoribitylaminouracil -> 4--1-D-Ribitylamino-5-aminouracil + Phosphate + H+ | cytosol | 3.1.3.-, 3.1.3.104 | GAP | -
6,7-Dimethyl-8-(1-D-ribityl)lumazine:6,7-dimethyl-8-(1-D-ribityl) | 4--1-D-Ribitylamino-5-aminouracil + 3-4-dihydroxy-2-butanone4-phosphate <-> 2 H2O + Phosphate + H+ + 6-7-Dimethyl-8--1-D-ribityllumazine | cytosol | 2.5.1.78 | peg_1002 | -
6,7-Dimethyl-8-(1-D-ribityl)lumazine:6,7-dimethyl-8-(1-D-ribityl) | 2 6-7-Dimethyl-8--1-D-ribityllumazine -> 4--1-D-Ribitylamino-5-aminouracil + Riboflavin | cytosol | 2.5.1.9 | peg_2181 | -
ATP:riboflavin 5'-phosphotransferase | Riboflavin + ATP <-> ADP + FMN | cytosol | 2.7.1.26 | peg_1679 | -
ATP:FMN adenylyltransferase | ATP + FMN -> FAD + PPi | cytosol | 2.7.7.2 | peg_1679 | -
3,4-Dihydroxy-2-butanone 4-phosphate synthase | D-Ribulose5-phosphate -> Formate + 3-4-dihydroxy-2-butanone4-phosphate + H+ | cytosol | 4.1.99.12 | peg_1426 | -

Subsystem: Riboflavin metabolism